Vitamin B6 metabolism in Thermoproteus tenax (strain ATCC 35583 / NBRC 100435 / JCM 9277 / Kra 1)
Subsystem of Path2Models BMID000000140664, a genome-scale metabolic model of Thermoproteus tenax (strain ATCC 35583 / NBRC 100435 / JCM 9277 / Kra 1). It holds 2 reactions and 4 genes.
The model assigns no subsystems; reactions are grouped by the KEGG pathway of their KEGG reaction, so a group may be only a fragment of its pathway. Arrows are two-way because the pipeline did not curate directions.

- H(+) + pyridoxal 5'-phosphate + 3 H2O + L-glutamate + phosphate <-> D-ribulose 5-phosphate(2-) + L-glutamine zwitterion + D-glyceraldehyde 3-phosphate in the intracellular. Pyridoxal 5-phosphate synthase (EC 4.3.3.6), encoded by pdxT or pdxS.
- H2O + 4-(phosphonooxy)-L-threonine <-> 4-hydroxy-L-threonine + phosphate in the intracellular. O-Phospho-4-hydroxy-L-threonine phospho-lyase (adding water) (EC 4.2.3.1), encoded by TTX_RS01820 or thrC.